# Nitrogen cycle - Sinorhizobium fredii HH103
KEGG pathway sfh01310
Organism: Sinorhizobium fredii HH103 (Prokaryotes > Bacteria > Alphaproteobacteria > Sinorhizobium)
Projected from a reference pathway through KEGG orthologs, so not all of it need apply to this organism.
Class: Pathway map

This map is essentially the same as map00910 Nitrogen metabolism, but an emphasis here is how chemical compounds are transformed as a biogeochemical cycle and how different microorganisms are involved in specific transformation processes represented by KEGG module M numbers. They include: nitrogen fixation of converting atmospheric nitrogen to ammonia by diazotrophs, such as Rhizobium and Klebsiella, nitrification or oxidation of ammonia to nitrite and nitrate by denitrifying bacteria, such as Nitrosospira, denitrification or reduction of nitrate ultimately to molecular nitrogen by denitrifying bacteria, such as Pseudomonas, dissimilatory nitrate reduction from nitrate to ammonia by many bacteria including Enterobacteria, and annamox or anaerobic ammonium oxidation for conversion of nitrite and ammonium ion directly to molecular nitrogen by certain Planctomycetota. In the nitrogen cycle, eukaryotes are involved only in the energy-consuming assimilatory nitrate reduction. More details of organism groups responsible for each transformation step can be viewed from Taxonomy mapping.

## Assimilatory nitrate reduction, nitrate => ammonia (module M00531, complete in this genome)
1. Nitrate => Nitrite. Nitrite + Acceptor + H2O <=> Nitrate + Reduced acceptor (R00798, EC 1.7.99.-). Catalysed by assimilatory nitrate reductase catalytic subunit: SFHH103_06020; nitrate reductase (cytochrome): napA (SFHH103_00936); nitrate reductase (cytochrome), electron transfer subunit: napB (SFHH103_00937).
2. Nitrite => Ammonia. Ammonia + 3 NAD+ + 2 H2O <=> Nitrite + 3 NADH + 3 H+ (R00787, EC 1.7.1.4). Catalysed by nitrite reductase [NAD(P)H] small subunit: nirD (SFHH103_06019); nitrite reductase [NAD(P)H] large subunit: nirB (SFHH103_06018). Alternatively: Ammonia + 3 NADP+ + 2 H2O <=> Nitrite + 3 NADPH + 3 H+ (R00789, EC 1.7.1.4). Catalysed by nitrite reductase [NAD(P)H] small subunit: nirD; nitrite reductase [NAD(P)H] large subunit: nirB.

## Denitrification, nitrate => nitrogen (module M00529, partly present)
1. Nitrate => Nitrite. Reaction R00798 (SFHH103_06020, napA, napB), as in step 1 of module M00531.
  Alternative to step 1: Nitrate => Nitrite. 2 Ferrocytochrome + Nitrate <=> 2 Ferricytochrome + Nitrite + H2O (R03071, EC 1.9.6.1). Catalysed by nitrate reductase (cytochrome): napA.
2. Nitrite => Nitric oxide. Nitric oxide + H2O + Ferricytochrome c <=> Nitrite + Ferrocytochrome c + H+ (R00783, EC 1.7.2.1). Catalysed by nitrite reductase (NO-forming): nirK (SFHH103_00930). Alternatively: Nitric oxide + H2O + Oxidized azurin <=> Nitrite + Reduced azurin + H+ (R00785, EC 1.7.2.1). Catalysed by nitrite reductase (NO-forming): nirK.
3. Nitric oxide => Nitrous oxide. 2 Nitric oxide + 2 Ferrocytochrome c + 2 H+ <=> Nitrous oxide + 2 Ferricytochrome c + H2O (R00294, EC 1.7.2.5). Catalysed by nitric oxide reductase subunit C: norC (SFHH103_00920); nitric oxide reductase subunit B: norB (SFHH103_00921).
4. Nitrous oxide => Nitrogen. Reaction R02804. No gene is listed for this step.

## Modules complete in this genome
  Assimilatory nitrate reduction, nitrate => ammonia (M00531)
